One subsystem of 259063.0 (lanl/friendlyNets), a genome-scale metabolic model of Anaerocolumna jejuensis: 3 reactions.
The model file names no subsystems; reactions are grouped by the subsystem or pathway that their identifiers have in BiGG, VMH, KEGG or MetaCyc, so a group may be only a fragment of its pathway.

reaction | equation | compartment | EC | gene rule | PMID
RXN-9277 | NADPH + O2 + H+ + 3-Octaprenyl-4-hydroxybenzoate => 3,4-dihydroxy-5-all-trans-octaprenylbenzoate + H2O + NADP | cytosol | 1.14.13.- | - | -
3-octaprenyl-4,5-dihydroxybenzoate methyltransferase | S-Adenosyl-L-methionine + 3,4-dihydroxy-5-all-trans-octaprenylbenzoate => S-Adenosyl-homocysteine + H+ + 3-(3,7,11,15,19,23-octamethyltetracosa-2,6,10,14,18,22-hexaenyl) -4-hydroxy-5-methoxy-benzoic acid | cytosol | 2.1.1.114 | - | -
RXN-9283 | 3-(3,7,11,15,19,23-octamethyltetracosa-2,6,10,14,18,22-hexaenyl) -4-hydroxy-5-methoxy-benzoic acid + H+ => CO2 + 2-Octaprenyl-6-methoxyphenol | cytosol | 4.1.1.- | - | -

Subsystem: ubiquinol-8 biosynthesis (eukaryotic)